Pyrimidine metabolism in an organism or community that the file does not name
Subsystem of bc1001 (lanl/metconsin), a genome-scale metabolic model of an organism or community that the file does not name. It holds 8 reactions.
The model file names no subsystems; reactions are grouped by the subsystem or pathway that their identifiers have in BiGG, VMH, KEGG or MetaCyc, so a group may be only a fragment of its pathway.

1. ATP:UDP phosphotransferase (rxn00117_c0), EC 2.7.4.6
   ATP + UDP => ADP + UTP  (cytosol)
   Rhea 25099, 25101; KEGG R00156; MetaNetX MNXR101935

2. UDP-glucose glucophosphohydrolase (rxn00212_c0), EC 3.6.1.8, 3.6.1.9, 3.6.1.45
   Glucose-1-phosphate + UMP + 2 H+ => H2O + UDP-glucose  (cytosol)
   KEGG R00287; MetaNetX MNXR105070

3. ATP:deoxycitidine 5'-phosphotransferase (rxn01220_c0), EC 2.7.1.145, 2.7.1.74
   ATP + Deoxycytidine => ADP + H+ + dCMP  (cytosol)
   Rhea 46043; KEGG R01666; MetaNetX MNXR95433

4. ATP:dCMP phosphotransferase (rxn01219_c0), EC 2.7.4.14, 2.7.4.25
   H+ + ATP + dCMP => ADP + dCDP  (cytosol)
   Rhea 25095, 25097; KEGG R01665; MetaNetX MNXR97053

5. ATP:dCDP phosphotransferase (rxn01673_c0), EC 2.7.4.6
   dCDP + ATP => dCTP + ADP  (cytosol)
   Rhea 27679, 27681; KEGG R02326; MetaNetX MNXR101939

6. ATP:CMP phosphotransferase (rxn00364_c0), EC 2.7.4.14, 2.7.4.25
   CMP + H+ + ATP => CDP + ADP  (cytosol)
   Rhea 11601, 11603; KEGG R00512; MetaNetX MNXR97047

7. ATP:CDP phosphotransferase (rxn00409_c0), EC 2.7.4.6
   ATP + CDP => ADP + CTP  (cytosol)
   Rhea 25238, 25240; KEGG R00570; MetaNetX MNXR101936

8. ATP:dTDP phosphotransferase (rxn01512_c0), EC 2.7.4.6
   ATP + dTDP => ADP + TTP  (cytosol)
   Rhea 27685, 27683; KEGG R02093; MetaNetX MNXR101937, MNXR141917